One subsystem of AGORA2 Sarcina nov ERR2221248, a genome-scale metabolic model of Sarcina nov ERR2221248, version 2.01: 18 reactions and 7 genes.

1. Hydrolysis of L-alanyl-L-aspartate, EC 3.4.11.23
   L-alanyl-L-aspartate + H2O ⇌ L-alanine + L-aspartate  (cytosol)
   Genes: (ERR2221248.contigs.RAST.CDS.1212 or ERR2221248.contigs.RAST.CDS.956) or ERR2221248.contigs.RAST.CDS.2353 or ERR2221248.contigs.RAST.CDS.2349 or (ERR2221248.contigs.RAST.CDS.2088 or ERR2221248.contigs.RAST.CDS.118) or ERR2221248.contigs.RAST.CDS.929

2. Hydrolysis of L-alanyl-L-glutamine, EC 3.4.11.23
   L-alanyl-L-glutamine + H2O ⇌ L-alanine + L-glutamine  (cytosol)
   Genes: (ERR2221248.contigs.RAST.CDS.956 or ERR2221248.contigs.RAST.CDS.1212) or ERR2221248.contigs.RAST.CDS.2353 or ERR2221248.contigs.RAST.CDS.2349 or (ERR2221248.contigs.RAST.CDS.2088 or ERR2221248.contigs.RAST.CDS.118) or ERR2221248.contigs.RAST.CDS.929

3. Hydrolysis of L-alanyl-L-glutamate, EC 3.4.11.23
   L-alanyl-L-glutamate + H2O ⇌ L-alanine + L-glutamate  (cytosol)
   Genes: (ERR2221248.contigs.RAST.CDS.1212 or ERR2221248.contigs.RAST.CDS.956) or ERR2221248.contigs.RAST.CDS.2353 or ERR2221248.contigs.RAST.CDS.2349 or (ERR2221248.contigs.RAST.CDS.2088 or ERR2221248.contigs.RAST.CDS.118) or ERR2221248.contigs.RAST.CDS.929

4. Hydrolysis of L-alanylglycine, EC 3.4.11.23
   L-alanylglycine + H2O ⇌ L-alanine + Glycine  (cytosol)
   Genes: (ERR2221248.contigs.RAST.CDS.956 or ERR2221248.contigs.RAST.CDS.1212) or ERR2221248.contigs.RAST.CDS.2353 or ERR2221248.contigs.RAST.CDS.2349 or (ERR2221248.contigs.RAST.CDS.118 or ERR2221248.contigs.RAST.CDS.2088) or ERR2221248.contigs.RAST.CDS.929

5. Hydrolysis of L-alanyl-L-histidine, EC 3.4.11.23
   L-alanyl-L-histidine + H2O ⇌ L-alanine + L-histidine  (cytosol)
   Genes: (ERR2221248.contigs.RAST.CDS.956 or ERR2221248.contigs.RAST.CDS.1212) or ERR2221248.contigs.RAST.CDS.2353 or ERR2221248.contigs.RAST.CDS.2349 or (ERR2221248.contigs.RAST.CDS.2088 or ERR2221248.contigs.RAST.CDS.118) or ERR2221248.contigs.RAST.CDS.929

6. Hydrolysis of L-alanyl-L-leucine, EC 3.4.11.23
   L-alanyl-L-leucine + H2O ⇌ L-alanine + L-leucine  (cytosol)
   Genes: (ERR2221248.contigs.RAST.CDS.956 or ERR2221248.contigs.RAST.CDS.1212) or ERR2221248.contigs.RAST.CDS.2353 or ERR2221248.contigs.RAST.CDS.2349 or (ERR2221248.contigs.RAST.CDS.2088 or ERR2221248.contigs.RAST.CDS.118) or ERR2221248.contigs.RAST.CDS.929

7. Hydrolysis of L-alanyl-L-threonine, EC 3.4.11.23
   L-alanyl-L-threonine + H2O ⇌ L-alanine + L-threonine  (cytosol)
   Genes: (ERR2221248.contigs.RAST.CDS.1212 or ERR2221248.contigs.RAST.CDS.956) or ERR2221248.contigs.RAST.CDS.2353 or ERR2221248.contigs.RAST.CDS.2349 or (ERR2221248.contigs.RAST.CDS.2088 or ERR2221248.contigs.RAST.CDS.118) or ERR2221248.contigs.RAST.CDS.929

8. Hydrolysis of L-methionyl-L-alanine, EC 3.4.11.23
   H2O + L-methionyl-L-alanine ⇌ L-alanine + L-methionine  (cytosol)
   Genes: (ERR2221248.contigs.RAST.CDS.956 or ERR2221248.contigs.RAST.CDS.1212) or ERR2221248.contigs.RAST.CDS.2353 or ERR2221248.contigs.RAST.CDS.2349 or (ERR2221248.contigs.RAST.CDS.2088 or ERR2221248.contigs.RAST.CDS.118) or ERR2221248.contigs.RAST.CDS.929

9. Hydrolysis of Glycyl-L-methionine, EC 3.4.11.23
   Glycyl-L-methionine + H2O ⇌ Glycine + L-methionine  (cytosol)
   Genes: (ERR2221248.contigs.RAST.CDS.1212 or ERR2221248.contigs.RAST.CDS.956) or ERR2221248.contigs.RAST.CDS.2353 or ERR2221248.contigs.RAST.CDS.2349 or (ERR2221248.contigs.RAST.CDS.2088 or ERR2221248.contigs.RAST.CDS.118) or ERR2221248.contigs.RAST.CDS.929

10. Hydrolysis of Glycyl-L-asparagine, EC 3.4.11.23
   Glycyl-L-asparagine + H2O ⇌ L-asparagine + Glycine  (cytosol)
   Genes: (ERR2221248.contigs.RAST.CDS.1212 or ERR2221248.contigs.RAST.CDS.956) or ERR2221248.contigs.RAST.CDS.2353 or ERR2221248.contigs.RAST.CDS.2349 or (ERR2221248.contigs.RAST.CDS.2088 or ERR2221248.contigs.RAST.CDS.118) or ERR2221248.contigs.RAST.CDS.929

11. Hydrolysis of Glycyl-L-aspartate, EC 3.4.11.23
   Glycyl-L-aspartate + H2O ⇌ L-aspartate + Glycine  (cytosol)
   Genes: (ERR2221248.contigs.RAST.CDS.956 or ERR2221248.contigs.RAST.CDS.1212) or ERR2221248.contigs.RAST.CDS.2353 or ERR2221248.contigs.RAST.CDS.2349 or (ERR2221248.contigs.RAST.CDS.2088 or ERR2221248.contigs.RAST.CDS.118) or ERR2221248.contigs.RAST.CDS.929

12. Hydrolysis of Glycyl-L-glutamine, EC 3.4.11.23
   Glycyl-L-glutamine + H2O ⇌ L-glutamine + Glycine  (cytosol)
   Genes: (ERR2221248.contigs.RAST.CDS.956 or ERR2221248.contigs.RAST.CDS.1212) or ERR2221248.contigs.RAST.CDS.2353 or ERR2221248.contigs.RAST.CDS.2349 or (ERR2221248.contigs.RAST.CDS.2088 or ERR2221248.contigs.RAST.CDS.118) or ERR2221248.contigs.RAST.CDS.929

13. Hydrolysis of Glycyl-L-glutamate, EC 3.4.11.23
   Glycyl-L-glutamate + H2O ⇌ L-glutamate + Glycine  (cytosol)
   Genes: (ERR2221248.contigs.RAST.CDS.1212 or ERR2221248.contigs.RAST.CDS.956) or ERR2221248.contigs.RAST.CDS.2353 or ERR2221248.contigs.RAST.CDS.2349 or (ERR2221248.contigs.RAST.CDS.2088 or ERR2221248.contigs.RAST.CDS.118) or ERR2221248.contigs.RAST.CDS.929

14. Hydrolysis of Glycylleucine, EC 3.4.11.2
   Glycylleucine + H2O ⇌ Glycine + L-leucine  (cytosol)
   Genes: (ERR2221248.contigs.RAST.CDS.956 or ERR2221248.contigs.RAST.CDS.1212) or ERR2221248.contigs.RAST.CDS.2353 or ERR2221248.contigs.RAST.CDS.2349 or (ERR2221248.contigs.RAST.CDS.2088 or ERR2221248.contigs.RAST.CDS.118) or ERR2221248.contigs.RAST.CDS.929

15. Hydrolysis of Glycylphenylalanine, EC 3.4.11.2
   Glycylphenylalanine + H2O ⇌ Glycine + L-phenylalanine  (cytosol)
   Genes: (ERR2221248.contigs.RAST.CDS.956 or ERR2221248.contigs.RAST.CDS.1212) or ERR2221248.contigs.RAST.CDS.2353 or ERR2221248.contigs.RAST.CDS.2349 or (ERR2221248.contigs.RAST.CDS.2088 or ERR2221248.contigs.RAST.CDS.118) or ERR2221248.contigs.RAST.CDS.929

16. Hydrolysis of Prolylglycine, EC 3.4.13.18
   Glycylproline + H2O ⇌ Glycine + L-proline  (cytosol)
   Genes: (ERR2221248.contigs.RAST.CDS.956 or ERR2221248.contigs.RAST.CDS.1212) or ERR2221248.contigs.RAST.CDS.2353 or ERR2221248.contigs.RAST.CDS.2349 or (ERR2221248.contigs.RAST.CDS.118 or ERR2221248.contigs.RAST.CDS.2088) or ERR2221248.contigs.RAST.CDS.929

17. Hydrolysis of Glycyl-L-tyrosine, EC 3.4.11.23
   Glycyl-L-tyrosine + H2O ⇌ Glycine + L-tyrosine  (cytosol)
   Genes: (ERR2221248.contigs.RAST.CDS.1212 or ERR2221248.contigs.RAST.CDS.956) or ERR2221248.contigs.RAST.CDS.2353 or ERR2221248.contigs.RAST.CDS.2349 or (ERR2221248.contigs.RAST.CDS.118 or ERR2221248.contigs.RAST.CDS.2088) or ERR2221248.contigs.RAST.CDS.929

18. Gly-Cys aminopeptidase
   Gly-Cys + H2O → L-cysteine + Glycine  (cytosol)
   Genes: (ERR2221248.contigs.RAST.CDS.956 or ERR2221248.contigs.RAST.CDS.1212) or ERR2221248.contigs.RAST.CDS.2353 or ERR2221248.contigs.RAST.CDS.2349 or (ERR2221248.contigs.RAST.CDS.118 or ERR2221248.contigs.RAST.CDS.2088) or ERR2221248.contigs.RAST.CDS.929

Genes: ERR2221248.contigs.RAST.CDS.1212, ERR2221248.contigs.RAST.CDS.956, ERR2221248.contigs.RAST.CDS.2353, ERR2221248.contigs.RAST.CDS.2349, ERR2221248.contigs.RAST.CDS.2088, ERR2221248.contigs.RAST.CDS.118, ERR2221248.contigs.RAST.CDS.929

Subsystem: Peptide metabolism